# De Novo Triacylglycerol Biosynthesis TG(i-22:0/15:0/i-24:0) (SMP0111551, PW112594)

Organism: Bos taurus
Category: Metabolite Pathway / Metabolic
Propagated by homology from SMP0041723

## Reactions and transport
1. NADH + Dihydroxyacetone phosphate + Hydrogen Ion => NAD + Glycerol 3-phosphate; catalyst: Glycerol-3-phosphate dehydrogenase [NAD(+)], cytoplasmic (GPD1)
2. Isodocosanoyl-CoA + Glycerol 3-phosphate => Coenzyme A + LPA(i-22:0/0:0); catalyst: Dihydroxyacetone phosphate acyltransferase (GNPAT)
3. Transport: LPA(i-22:0/0:0) [Mitochondrial Outer Membrane] => LPA(i-22:0/0:0) [Endoplasmic Reticulum Membrane]
4. LPA(i-22:0/0:0) + Pentadecanoyl-CoA => Coenzyme A + PA(i-22:0/15:0); catalyst: 1-acyl-sn-glycerol-3-phosphate acyltransferase alpha (AGPAT1)
5. Water + PA(i-22:0/15:0) => DG(i-22:0/15:0/0:0) + Phosphate; catalyst: Lipin 1 (LPIN1)
6. Isotetracosanoyl-CoA + DG(i-22:0/15:0/0:0) => Coenzyme A + TG(i-22:0/15:0/i-24:0); catalyst: Diacylglycerol O-acyltransferase 1 (DGAT1)

## Linked pathways
Glycolysis via Dihydroxyacetone phosphate

## Proteins
Glycerol-3-phosphate dehydrogenase [NAD(+)], cytoplasmic (GPD1, Q5EA88); Dihydroxyacetone phosphate acyltransferase (GNPAT, A4IF87); Lipin 1 (LPIN1, E1BPE8); Diacylglycerol O-acyltransferase 1 (DGAT1, Q8MK44); 1-acyl-sn-glycerol-3-phosphate acyltransferase alpha (AGPAT1, Q95JH2)

## Metabolites
Coenzyme A; DG(i-22:0/15:0/0:0); Dihydroxyacetone phosphate; Glycerol 3-phosphate; Hydrogen Ion; Isodocosanoyl-CoA; Isotetracosanoyl-CoA; LPA(i-22:0/0:0); NAD; NADH; PA(i-22:0/15:0); Pentadecanoyl-CoA; Phosphate; TG(i-22:0/15:0/i-24:0); Water

## Summary
A triglyceride (TG, triacylglycerol, TAG, or triacylglyceride) is an ester derived from glycerol and three fatty acids. Triglycerides are the main constituents of body fat in humans and other animals, as well as vegetable fat. They are also present in the blood to enable the bidirectional transference of adipose fat and blood glucose from the liver, and are a major component of human skin oils (Wikipedia). De novo biosynthesis of triglycerides is also known as the phosphatidic acid pathway, and it is mainly associated with the liver and adipose tissue. All membrane-localized enzymes are coloured dark green in the image. First, dihydroxyacetone phosphate (or glycerone phosphate) from glycolysis is used by the cytosolic enzyme glycerol-3-phosphate dehydrogenase [NAD(+)] to synthesize sn-glycerol 3-phosphate. Second, the mitochondrial outer membrane enzyme glycerol-3-phosphate acyltransferase esterifies an acyl-group to the sn-1 position of sn-glycerol 3-phosphate to form 1-acyl-sn-glycerol 3-phosphate (lysophosphatidic acid or LPA). The next three steps are localized to the endoplasmic reticulum membrane. The enzyme 1-acyl-sn-glycerol-3-phosphate acyltransferase converts LPA into phosphatidic acid (1,2-diacyl-sn-glycerol 3-phosphate) by esterifying an acyl-group to the sn-2 position of the glycerol backbone. Next, magnesium-dependent phosphatidate phosphatase catalyzes the conversion of phosphatidic acid into diacylglycerol. Last, the enzyme diacylglycerol O-acyltransferase synthesizes triacylglycerol from diacylglycerol and a fatty acyl-CoA.

## References
PMID 8944226, PMID 16305752, PMID 11860120, PMID 19393038, PMID 11827942, PMID 12077321